SRR9222239.asm1 (Gibbons-Lab/2021_microbiome_course_data): PHAs Metabolism
Organism: an organism or community that the file does not name
71 reactions and 2 genes.
The model file names no subsystems; reactions are grouped by the subsystem or pathway that their identifiers have in BiGG, VMH, KEGG or MetaCyc, so a group may be only a fragment of its pathway.

1. 3 Hydroxyacyl ACPCoA Transacylase (3HAACOAT80)
   (R)-3-Hydroxyoctanoyl-[acyl-carrier protein] + CoA <-> Acyl carrier protein + (R)-Hydroxyoctanoyl-CoA  (cytosol)
   MetaNetX MNXR94875

2. R hydroxy acyl CoA thioesterase  C80 (RHACOAE80)
   (R)-Hydroxyoctanoyl-CoA + H2O -> 3 hydroxyoctanoic acid + CoA + H+  (cytosol)

3. R 3 Hydroxyacid Acyl CoA Synthetase  C80 (ACSPHAC80)
   3 hydroxyoctanoic acid + ATP + CoA -> (R)-Hydroxyoctanoyl-CoA + AMP + Diphosphate  (cytosol)
   Genes: k141_41_6

4. 3R  3 Hydroxyacyl CoANADP oxidoreductase (RHACOAR80), EC 1.1.1.36
   3-Oxooctanoyl-CoA + H+ + NADPH <-> (R)-Hydroxyoctanoyl-CoA + NADP+  (cytosol)
   Genes: k141_39_15
   MetaNetX MNXR104024

5. R 3 Hydroxyacid Acyl CoA Synthetase  C40 (ACSPHAC40)
   ATP + (R)-3-Hydroxybutanoate + CoA -> (R)-3-Hydroxybutyryl-CoA + AMP + Diphosphate  (cytosol)
   Genes: k141_41_6

6. R 3 Hydroxyacid Acyl CoA Synthetase  C90 (ACSPHAC90)
   3 hydroxynonanoic acid + ATP + CoA -> 3 Hydroxynonanoyl CoA + AMP + Diphosphate  (cytosol)
   Genes: k141_41_6

7. 3R  3 Hydroxyacyl CoANADP oxidoreductase (RHACOAR90)
   3 Oxononanoyl CoA + H+ + NADPH <-> 3 Hydroxynonanoyl CoA + NADP+  (cytosol)
   Genes: k141_39_15

8. 3R  3 Hydroxyacyl CoANADP oxidoreductase (RHACOAR100), EC 1.1.1.36
   3-Oxodecanoyl-CoA + H+ + NADPH <-> (R)-Hydroxydecanoyl-CoA + NADP+  (cytosol)
   Genes: k141_39_15
   MetaNetX MNXR104020

9. R hydroxy acyl CoA thioesterase  C100 (RHACOAE100)
   (R)-Hydroxydecanoyl-CoA + H2O -> 3 hydroxydecanoic acid + CoA + H+  (cytosol)

10. R 3 Hydroxyacid Acyl CoA Synthetase  C100 (ACSPHAC100)
   3 hydroxydecanoic acid + ATP + CoA -> (R)-Hydroxydecanoyl-CoA + AMP + Diphosphate  (cytosol)
   Genes: k141_41_6

11. R  Hydroxyacyl CoANADP oxidoreductase (RHACOAR120)
   3-Oxododecanoyl-CoA + H+ + NADPH <-> (R)-3-Hydroxydodecanoyl-CoA + NADP+  (cytosol)
   Genes: k141_39_15
   Rhea 45848, 45849; MetaNetX MNXR104021

12. 3 hydroxyacyl Coa dehydratase   3R  3 hydroxydodecanoyl CoA (RECOAH5)
   (R)-3-Hydroxydodecanoyl-CoA <-> Trans-Dodec-2-enoyl-CoA + H2O  (cytosol)

13. R hydroxy acyl CoA thioesterase  C120 (RHACOAE120)
   (R)-3-Hydroxydodecanoyl-CoA + H2O -> 3 Hydroxydodecanoic acid + CoA + H+  (cytosol)

14. R 3 Hydroxyacid Acyl CoA Synthetase  C120 (ACSPHAC120)
   3 Hydroxydodecanoic acid + ATP + CoA -> (R)-3-Hydroxydodecanoyl-CoA + AMP + Diphosphate  (cytosol)
   Genes: k141_41_6

15. R  Hydroxyacyl CoANADP oxidoreductase (RHACOAR121d5)
   3 oxo 5Z dodedecenyl CoA + H+ + NADPH <-> (R)-Hydroxydodecanoyl-5-en-CoA + NADP+  (cytosol)
   Genes: k141_39_15

16. R hydroxy acyl CoA thioesterase  C121 (RHACOAE121)
   (R)-Hydroxydodecanoyl-5-en-CoA + H2O -> 3 Hydroxydodecanoic 5 en acid + CoA + H+  (cytosol)

17. R 3 Hydroxyacid Acyl CoA Synthetase  C121 (ACSPHAC121)
   3 Hydroxydodecanoic 5 en acid + ATP + CoA -> (R)-Hydroxydodecanoyl-5-en-CoA + AMP + Diphosphate  (cytosol)
   Genes: k141_41_6

18. R  Hydroxyacyl CoANADP oxidoreductase (RHACOAR121d6)
   3 oxo 6Z dodedecenyl CoA + H+ + NADPH <-> 3 hydroxy 6Z dodedecenyl CoA + NADP+  (cytosol)
   Genes: k141_39_15

19. R hydroxy acyl CoA thioesterase  C121d6 (RHACOAE121d6)
   3 hydroxy 6Z dodedecenyl CoA + H2O -> 3 Hydroxydodecanoic 6 en acid + CoA + H+  (cytosol)

20. R 3 Hydroxyacid Acyl CoA Synthetase  C121d6 (ACSPHAC121d6)
   3 Hydroxydodecanoic 6 en acid + ATP + CoA -> 3 hydroxy 6Z dodedecenyl CoA + AMP + Diphosphate  (cytosol)
   Genes: k141_41_6

21. 3R  3 Hydroxyacyl CoANADP oxidoreductase (RHACOAR140), EC 1.1.1.36
   3-Oxotetradecanoyl-CoA + H+ + NADPH <-> (R)-3-hydroxytetradecanoyl-coa + NADP+  (cytosol)
   Genes: k141_39_15
   MetaNetX MNXR104022

22. 3 hydroxyacyl Coa dehydratase   3R  3 hydroxytetradecanoyl CoA (RECOAH6)
   (R)-3-hydroxytetradecanoyl-coa <-> H2O + Trans-Tetradec-2-enoyl-CoA  (cytosol)

23. R hydroxy acyl CoA thioesterase  C140 (RHACOAE140)
   (R)-3-hydroxytetradecanoyl-coa + H2O -> 3 Hydroxytetradecanoic acid + CoA + H+  (cytosol)

24. R  Hydroxyacyl CoANADP oxidoreductase (RHACOAR141d5)
   3 oxo 5Z tetradecenyl CoA + H+ + NADPH <-> 3 hydroxy 5Z tetradecenyl CoA + NADP+  (cytosol)
   Genes: k141_39_15

25. R hydroxy acyl CoA thioesterase  C141 (RHACOAE141d5)
   3 hydroxy 5Z tetradecenyl CoA + H2O -> 3 hydroxy 5Z tetradecenic acid + CoA + H+  (cytosol)

26. R 3 Hydroxyacid Acyl CoA Synthetase  C141 (ACSPHAC141d5)
   3 hydroxy 5Z tetradecenic acid + ATP + CoA -> 3 hydroxy 5Z tetradecenyl CoA + AMP + Diphosphate  (cytosol)
   Genes: k141_41_6

27. R  Hydroxyacyl CoANADP oxidoreductase (RHACOAR141d7)
   3 oxo 7Z tetradecenyl CoA + H+ + NADPH <-> (R)-3-hydroxy-cis-myristol-7-eoyl-CoA + NADP+  (cytosol)
   Genes: k141_39_15

28. R hydroxy acyl CoA thioesterase  C141 (RHACOAE141)
   (R)-3-hydroxy-cis-myristol-7-eoyl-CoA + H2O -> 3 hydroxy cis myristol 7 en + CoA + H+  (cytosol)

29. R 3 Hydroxyacid Acyl CoA Synthetase  C141 (ACSPHAC141)
   3 hydroxy cis myristol 7 en + ATP + CoA -> (R)-3-hydroxy-cis-myristol-7-eoyl-CoA + AMP + Diphosphate  (cytosol)
   Genes: k141_41_6

30. R  Hydroxyacyl CoANADP oxidoreductase (RHACOAR142)
   3 oxo 5Z 8Z tetradec dienyl CoA + H+ + NADPH <-> 3 hydroxy 5Z 8Z tetradecedienyl CoA + NADP+  (cytosol)
   Genes: k141_39_15

31. R hydroxy acyl CoA thioesterase  C142 (RHACOAE142)
   3 hydroxy 5Z 8Z tetradecedienyl CoA + H2O -> 3 hydroxy 5Z 8Z tetradecedienic acid + CoA + H+  (cytosol)

32. R 3 Hydroxyacid Acyl CoA Synthetase  C142 (ACSPHAC142)
   3 hydroxy 5Z 8Z tetradecedienic acid + ATP + CoA -> 3 hydroxy 5Z 8Z tetradecedienyl CoA + AMP + Diphosphate  (cytosol)
   Genes: k141_41_6

33. 3R  3 Hydroxyacyl CoANADP oxidoreductase (RHACOAR60), EC 1.1.1.36
   3-Oxohexanoyl-CoA + H+ + NADPH <-> (R)-Hydroxyhexanoyl-CoA + NADP+  (cytosol)
   Genes: k141_39_15
   MetaNetX MNXR104023

34. R hydroxy acyl CoA thioesterase  C60 (RHACOAE60)
   (R)-Hydroxyhexanoyl-CoA + H2O -> 3 hydroxyhexanoic acid + CoA + H+  (cytosol)

35. R 3 Hydroxyacid Acyl CoA Synthetase  C60 (ACSPHAC60)
   3 hydroxyhexanoic acid + ATP + CoA -> (R)-Hydroxyhexanoyl-CoA + AMP + Diphosphate  (cytosol)
   Genes: k141_41_6

36. 3R  3 Hydroxyacyl CoANADP oxidoreductase (RHACOAR70)
   3 oxoheptanoyl CoA + H+ + NADPH <-> 3 Hydroxyheptanoyl CoA + NADP+  (cytosol)
   Genes: k141_39_15

37. 3 hydroxyacyl Coa dehydratase   3R  3 hydroxyheptanoyl CoA (RECOAH9)
   3 Hydroxyheptanoyl CoA <-> H2O + Hep 2 enoyl CoA  (cytosol)

38. R hydroxy acyl CoA thioesterase  C70 (RHACOAE70)
   3 Hydroxyheptanoyl CoA + H2O -> 3 hydroxyheptanoic acid + CoA + H+  (cytosol)

39. R 3 Hydroxyacid Acyl CoA Synthetase  C70 (ACSPHAC70)
   3 hydroxyheptanoic acid + ATP + CoA -> 3 Hydroxyheptanoyl CoA + AMP + Diphosphate  (cytosol)
   Genes: k141_41_6

40. R  Hydroxyacyl CoANADP oxidoreductase (RHACOARP100)
   3 Oxophenyldecanoyl CoA + H+ + NADPH <-> 3 Hydroxyphenyldecanoyl CoA + NADP+  (cytosol)
   Genes: k141_39_15

41. R hydroxy phenyl acyl CoA thioesterase  Phenyl C100 (RHACOAEP100)
   3 Hydroxyphenyldecanoyl CoA + H2O -> 3 Hydroxy 10 phenyldecanoic acid + CoA + H+  (cytosol)

42. R 3 Hydroxyacid Acyl CoA Synthetase  Phenyl C100 (ACSPHACP100)
   3 Hydroxy 10 phenyldecanoic acid + ATP + CoA -> 3 Hydroxyphenyldecanoyl CoA + AMP + Diphosphate  (cytosol)
   Genes: k141_41_6

43. R  Hydroxyacyl CoANADP oxidoreductase (RHACOARP40)
   3 Oxophenylbutanoyl CoA + H+ + NADPH <-> 3 Hydroxyphenylbutanoyl CoA + NADP+  (cytosol)
   Genes: k141_39_15

44. R hydroxy phenyl acyl CoA thioesterase  Phenyl C40 (RHACOAEP40)
   3 Hydroxyphenylbutanoyl CoA + H2O -> 3 Hydroxyphenylbutanoic acid + CoA + H+  (cytosol)

45. R 3 Hydroxyacid Acyl CoA Synthetase  Phenyl C40 (ACSPHACP40)
   3 Hydroxyphenylbutanoic acid + ATP + CoA -> 3 Hydroxyphenylbutanoyl CoA + AMP + Diphosphate  (cytosol)
   Genes: k141_41_6

46. R  Hydroxyacyl CoANADP oxidoreductase (RHACOARP50)
   3 Oxophenylpentanoyl CoA + H+ + NADPH <-> 3 Hydroxyphenylpentanoyl CoA + NADP+  (cytosol)
   Genes: k141_39_15

47. R hydroxy phenyl acyl CoA thioesterase  Phenyl C50 (RHACOAEP50)
   3 Hydroxyphenylpentanoyl CoA + H2O -> 3 Hydroxy 5 phenylpentanoic acic + CoA + H+  (cytosol)

48. R 3 Hydroxyacid Acyl CoA Synthetase  Phenyl C50 (ACSPHACP50)
   3 Hydroxy 5 phenylpentanoic acic + ATP + CoA -> 3 Hydroxyphenylpentanoyl CoA + AMP + Diphosphate  (cytosol)
   Genes: k141_41_6

49. R  Hydroxyacyl CoANADP oxidoreductase (RHACOARP60)
   3 Oxophenylhexanoyl CoA + H+ + NADPH <-> 3 Hydroxyphenylhexanoyl CoA + NADP+  (cytosol)
   Genes: k141_39_15

50. R hydroxy phenyl acyl CoA thioesterase  Phenyl C60 (RHACOAEP60)
   3 Hydroxyphenylhexanoyl CoA + H2O -> 3 Hydroxy 6 phenylhexanoic acid + CoA + H+  (cytosol)

51. R 3 Hydroxyacid Acyl CoA Synthetase  Phenyl C60 (ACSPHACP60)
   3 Hydroxy 6 phenylhexanoic acid + ATP + CoA -> 3 Hydroxyphenylhexanoyl CoA + AMP + Diphosphate  (cytosol)
   Genes: k141_41_6

52. R  Hydroxyacyl CoANADP oxidoreductase (RHACOARP70)
   3 Oxophenylheptanoyl CoA + H+ + NADPH <-> 3 Hydroxyphenylheptanoyl CoA + NADP+  (cytosol)
   Genes: k141_39_15

53. R hydroxy phenyl acyl CoA thioesterase  Phenyl C70 (RHACOAEP70)
   3 Hydroxyphenylheptanoyl CoA + H2O -> 3 Hydroxy 7 phenylheptanoic acid + CoA + H+  (cytosol)

54. R 3 Hydroxyacid Acyl CoA Synthetase  Phenyl C70 (ACSPHACP70)
   3 Hydroxy 7 phenylheptanoic acid + ATP + CoA -> 3 Hydroxyphenylheptanoyl CoA + AMP + Diphosphate  (cytosol)
   Genes: k141_41_6

55. R  Hydroxyacyl CoANADP oxidoreductase (RHACOARP80)
   3 Oxophenyloctanoyl CoA + H+ + NADPH <-> 3 Hydroxyphenyloctanoyl CoA + NADP+  (cytosol)
   Genes: k141_39_15

56. R hydroxy phenyl acyl CoA thioesterase  Phenyl C80 (RHACOAEP80)
   3 Hydroxyphenyloctanoyl CoA + H2O -> 3 Hydroxy 8 phenyloctanoic acid + CoA + H+  (cytosol)

57. R 3 Hydroxyacid Acyl CoA Synthetase  Phenyl C80 (ACSPHACP80)
   3 Hydroxy 8 phenyloctanoic acid + ATP + CoA -> 3 Hydroxyphenyloctanoyl CoA + AMP + Diphosphate  (cytosol)
   Genes: k141_41_6

58. R  Hydroxyacyl CoANADP oxidoreductase (RHACOARP90)
   3 Oxophenylnonanoyl CoA + H+ + NADPH <-> 3 Hydroxyphenylnonanoyl CoA + NADP+  (cytosol)
   Genes: k141_39_15

59. R hydroxy phenyl acyl CoA thioesterase  Phenyl C90 (RHACOAEP90)
   3 Hydroxyphenylnonanoyl CoA + H2O -> 3 Hydroxy 9 phenylnonanoic acid + CoA + H+  (cytosol)

60. R 3 Hydroxyacid Acyl CoA Synthetase  Phenyl C90 (ACSPHACP90)
   3 Hydroxy 9 phenylnonanoic acid + ATP + CoA -> 3 Hydroxyphenylnonanoyl CoA + AMP + Diphosphate  (cytosol)
   Genes: k141_41_6

61. R  Hydroxyacyl CoANADP oxidoreductase (RHACOART60)
   3 Oxo 6 acetylthiohexanoyl CoA + H+ + NADPH <-> 3 Hydroxy 6 acetylthiohexanoyl CoA + NADP+  (cytosol)
   Genes: k141_39_15

62. R hydroxy acetylthio acyl CoA thioesterase  Acetylthio C60 (RHACOAET60)
   3 Hydroxy 6 acetylthiohexanoyl CoA + H2O -> 3 Hydroxy 6acetylthiohexanoic acid + CoA + H+  (cytosol)

63. R 3 Hydroxyacid Acyl CoA Synthetase  Acetylthio C60 (ACSPHACT60)
   3 Hydroxy 6acetylthiohexanoic acid + ATP + CoA -> 3 Hydroxy 6 acetylthiohexanoyl CoA + AMP + Diphosphate  (cytosol)
   Genes: k141_41_6

64. R 3 Hydroxyacid Acyl CoA Synthetase  C101 (ACSPHAC101)
   3 Hydroxy 4Z decenic acid + ATP + CoA -> 3 Hydroxy 4Z decenoyl CoA + AMP + Diphosphate  (cytosol)
   Genes: k141_41_6

65. R hydroxy phenyl acyl CoA thioesterase  C101 (RHACOAEP101)
   3 Hydroxy 4Z decenoyl CoA + H2O -> 3 Hydroxy 4Z decenic acid + CoA + H+  (cytosol)

66. R 3 Hydroxyacid Acyl CoA Synthetase  C160 (ACSPHAC160)
   3 Hydroxyhexadecanoic acid + ATP + CoA -> 3 Hydroxyhexadecanoyl CoA + AMP + Diphosphate  (cytosol)
   Genes: k141_41_6

67. R hydroxy acyl CoA thioesterase  C160 (RHACOAE160)
   3 Hydroxyhexadecanoyl CoA + H2O -> 3 Hydroxyhexadecanoic acid + CoA + H+  (cytosol)

68. R 3 Hydroxyacid Acyl CoA Synthetase  C50 (ACSPHAC50)
   3 Hydroxypentanoic acid + ATP + CoA -> 3 Hydroxpypentoyl CoA + AMP + Diphosphate  (cytosol)
   Genes: k141_41_6

69. R hydroxy acyl CoA thioesterase  C50 (RHACOAE50)
   3 Hydroxpypentoyl CoA + H2O -> 3 Hydroxypentanoic acid + CoA + H+  (cytosol)

70. R 3 Hydroxyacid Acyl CoA Synthetase  Acetylthio C40 (ACSPHACT40)
   3 Hydroxy 4 acetylthiobutanoic acid + ATP + CoA -> 3 Hydroxy 4 acetylthiobutanyl CoA + AMP + Diphosphate  (cytosol)
   Genes: k141_41_6

71. R hydroxy acetylthio acyl CoA thioesterase  Acetylthio C40 (RHACOAET40)
   3 Hydroxy 4 acetylthiobutanyl CoA + H2O -> 3 Hydroxy 4 acetylthiobutanoic acid + CoA + H+  (cytosol)

Genes: k141_41_6, k141_39_15